Cardiolipin Biosynthesis CL(15:0/i-19:0/a-21:0/22:0) (SMP0279839)

Organism: Mus musculus
Category: Metabolite Pathway / Metabolic

Description:
Cardiolipin (CL) is an important component of the inner mitochondrial membrane where it constitutes about 20% of the total lipid composition. It is essential for the optimal function of numerous enzymes that are involved in mitochondrial energy metabolism (Wikipedia). Cardiolipin biosynthesis occurs mainly in the mitochondria, but there also exists an alternative synthesis route for CDP-diacylglycerol that takes place in the endoplasmic reticulum. This second route may supplement this pathway. All membrane-localized enzymes are coloured dark green in the image. First, dihydroxyacetone phosphate (or glycerone phosphate) from glycolysis is used by the cytosolic enzyme glycerol-3-phosphate dehydrogenase [NAD(+)] to synthesize sn-glycerol 3-phosphate. Second, the mitochondrial outer membrane enzyme glycerol-3-phosphate acyltransferase esterifies an acyl-group to the sn-1 position of sn-glycerol 3-phosphate to form 1-acyl-sn-glycerol 3-phosphate (lysophosphatidic acid or LPA). Third, the enzyme 1-acyl-sn-glycerol-3-phosphate acyltransferase converts LPA into phosphatidic acid (PA or 1,2-diacyl-sn-glycerol 3-phosphate) by esterifying an acyl-group to the sn-2 position of the glycerol backbone. PA is then transferred to the inner mitochondrial membrane to continue cardiolipin synthesis. Fourth, magnesium-dependent phosphatidate cytidylyltransferase catalyzes the conversion of PA into CDP-diacylglycerol. Fifth, CDP-diacylglycerol--glycerol-3-phosphate 3-phosphatidyltransferase synthesizes phosphatidylglycerophosphate (PGP). Sixth, phosphatidylglycerophosphatase and protein-tyrosine phosphatase dephosphorylates PGP to form phosphatidylglycerol (PG). Last, cardiolipin synthase catalyzes the synthesis of cardiolipin by transferring a phosphatidyl group from a second CDP-diacylglycerol to PG. It requires a divalent metal cation cofactor.

References:
PMID 3027100, PMID 3755721, PMID 3015943, PMID 1721057, PMID 16682971, PMID 16141072